Tryptophan metabolism in Staphylococcus aureus M0240
Subsystem of AGORA2 Staphylococcus aureus M0240, a genome-scale metabolic model of Staphylococcus aureus M0240, version 2.01. It holds 9 reactions and 14 genes.

1. Acetyl Coenzyme A C-Acetyltransferase, EC 2.3.1.9
   2 Acetyl-CoA <=> Acetoacetyl-CoA + Coenzyme A  (cytosol)
   Genes: (B956_RS09070 or B956_RS10120 or B956_RS08475) or (B956_RS09070 or B956_RS10120)

2. anthranilate synthase, EC 4.1.3.27
   chorismate + L-glutamine => anthranilate + L-glutamate + proton + Pyruvate  (cytosol)
   Genes: 1224923.3.1264_1.peg or 1224923.3.1265_2.peg

3. anthranilate phosphoribosyltransferase, EC 2.4.2.18
   anthranilate + 5-Phospho-alpha-D-ribose 1-diphosphate => Diphosphate + N-(5-Phospho-D-ribosyl)anthranilate  (cytosol)
   Genes: 1224923.3.1266_5.peg

4. phosphoribosylanthranilate isomerase, EC 5.3.1.24
   N-(5-Phospho-D-ribosyl)anthranilate <=> 1-(2-Carboxyphenylamino)-1-deoxy-D-ribulose 5-phosphate  (cytosol)
   Genes: 1224923.3.1268_6.peg

5. indole-3-glycerol-phosphate synthase, EC 4.1.1.48
   1-(2-Carboxyphenylamino)-1-deoxy-D-ribulose 5-phosphate + proton => C-(3-Indolyl)-glycerol 3-phosphate + Carbon dioxide + Water  (cytosol)
   Genes: 1224923.3.1267_9.peg

6. tryptophan synthase (indoleglycerol phosphate), EC 4.2.1.20
   C-(3-Indolyl)-glycerol 3-phosphate + L-serine => Glyceraldehyde 3-phosphate + Water + L-tryptophan  (cytosol)
   Genes: 1224923.3.1269_11.peg or 1224923.3.1270_10.peg

7. (1S,2R)-1-C-(indol-3-yl)glycerol 3-phosphate, EC 4.2.1.20
   C-(3-Indolyl)-glycerol 3-phosphate <=> Glyceraldehyde 3-phosphate + Indole  (cytosol)
   Genes: B956_RS14190 and B956_RS14195

8. tryptophan synthase (indole), EC 4.2.1.122, 4.2.1.20
   Indole + L-serine => Water + L-tryptophan  (cytosol)
   Genes: B956_RS14195 and B956_RS14190

9. anthranilate synthase 2, EC 4.1.3.27
   chorismate + Ammonium => anthranilate + Water + proton + Pyruvate  (cytosol)
   Genes: B956_RS14165 and B956_RS14170

Genes: B956_RS09070, B956_RS10120, B956_RS08475, 1224923.3.1266_5.peg, 1224923.3.1264_1.peg, 1224923.3.1265_2.peg, B956_RS14165, B956_RS14170, 1224923.3.1267_9.peg, 1224923.3.1268_6.peg, 1224923.3.1269_11.peg, 1224923.3.1270_10.peg, B956_RS14195, B956_RS14190